A KEGG organism pathway
Organism: Borreliella burgdorferi B31 (Prokaryotes > Bacteria > Spirochaetota > Borreliella)
Derived from the reference map by orthology, which does not show that the pathway is active here.

[Reactions]
  Hexadecanoic acid => Palmitoyl-CoA. ATP + Hexadecanoic acid + CoA <=> AMP + Palmitoyl-CoA + Diphosphate (R01280, EC 6.2.1.3). Catalysed by long-chain-fatty-acid---CoA ligase: BB_0593, BB_0137.
  Long-chain fatty acid => Long-chain acyl-CoA. ATP + Long-chain fatty acid + CoA <=> AMP + Diphosphate + Long-chain acyl-CoA (R00390, EC 6.2.1.3). Catalysed by long-chain-fatty-acid---CoA ligase: BB_0593, BB_0137.

[Other genes on the map]
  acpP (BB_0704): acyl carrier protein [K02078]

The pathway described above: Fatty acid biosynthesis - Borreliella burgdorferi B31
KEGG pathway bbu00061
Class: Metabolism > Lipid metabolism

[Modules complete in this genome]
  beta-Oxidation, acyl-CoA synthesis (M00086)
